A KEGG organism pathway
Organism: Corynebacterium glutamicum MB001 (Prokaryotes > Bacteria > Actinomycetota > Corynebacterium) (part 4 of 6)
Genes are placed on KEGG's reference pathway by orthology. The organism may not use every step.

## Reaction sequence 58
Step 1: Chorismate <=> Prephenate (R01715, EC 5.4.99.5). Catalysed by chorismate mutase: cgp_0975.
Step 2: Prephenate <=> Phenylpyruvate. Prephenate <=> Phenylpyruvate + H2O + CO2 (R01373, EC 4.2.1.51). Catalysed by prephenate dehydratase: cgp_3207.
Step 3: Phenylpyruvate <=> L-Phenylalanine. L-Phenylalanine + 2-Oxoglutarate <=> Phenylpyruvate + L-Glutamate (R00694, EC 2.6.1.9). Catalysed by histidinol-phosphate aminotransferase: pat, hisC.

## Reaction sequence 59
Step 1: Chorismate <=> Prephenate. Reaction R01715 (cgp_0975), as in step 1 of reaction sequence 58.
Step 2: Prephenate <=> 3-(4-Hydroxyphenyl)pyruvate. Prephenate + NAD+ <=> 3-(4-Hydroxyphenyl)pyruvate + CO2 + NADH + H+ (R01728, EC 1.3.1.12). Catalysed by prephenate dehydrogenase: tyrA (cgp_0279).
Step 3: 3-(4-Hydroxyphenyl)pyruvate <=> L-Tyrosine. L-Tyrosine + 2-Oxoglutarate <=> 3-(4-Hydroxyphenyl)pyruvate + L-Glutamate (R00734, EC 2.6.1.9). Catalysed by histidinol-phosphate aminotransferase: pat, hisC.

## Reaction sequence 60 (genes listed for only part of it)
Step 1: L-Glutamate <=> 4-Aminobutanoate. Reaction R00261. No gene is listed for this step.
Step 2: 4-Aminobutanoate <=> Succinate semialdehyde. 4-Aminobutanoate + 2-Oxoglutarate <=> Succinate semialdehyde + L-Glutamate (R01648, EC 2.6.1.19). Catalysed by 4-aminobutyrate aminotransferase / (S)-3-amino-2-methylpropionate transaminase / 5-aminovalerate transaminase: gabT (cgp_0566).
Step 3: Succinate semialdehyde <=> Succinate. Succinate semialdehyde + NAD+ + H2O <=> Succinate + NADH + H+ (R00713, EC 1.2.1.16). Catalysed by succinate-semialdehyde dehydrogenase / glutarate-semialdehyde dehydrogenase: gabD3 (cgp_0067), gabD2 (cgp_0567), gabD1 (cgp_3004). Alternatively: Succinate semialdehyde + NADP+ + H2O <=> Succinate + NADPH + H+ (R00714, EC 1.2.1.16, 1.2.1.79). Catalysed by succinate-semialdehyde dehydrogenase / glutarate-semialdehyde dehydrogenase: gabD3, gabD2, gabD1.

## Reaction sequence 61 (genes listed for only part of it)
Step 1: Tetrahydrofolate <=> 5,10-Methylenetetrahydrofolate. 5,10-Methylenetetrahydrofolate + Glycine + H2O <=> Tetrahydrofolate + L-Serine (R00945, EC 2.1.2.1). Catalysed by glycine hydroxymethyltransferase: glyA (cgp_1133).
Step 2: 5,10-Methylenetetrahydrofolate <=> 5,10-Methenyltetrahydrofolate. 5,10-Methylenetetrahydrofolate + NADP+ <=> 5,10-Methenyltetrahydrofolate + NADPH (R01220, EC 1.5.1.5). Catalysed by methylenetetrahydrofolate dehydrogenase (NADP+) / methenyltetrahydrofolate cyclohydrolase: folD (cgp_0750).
Step 3: 5,10-Methenyltetrahydrofolate <=> 10-Formyltetrahydrofolate. 5,10-Methenyltetrahydrofolate + H2O <=> 10-Formyltetrahydrofolate + H+ (R01655, EC 3.5.4.9). Catalysed by methylenetetrahydrofolate dehydrogenase (NADP+) / methenyltetrahydrofolate cyclohydrolase: folD.
Step 4: 10-Formyltetrahydrofolate <=> Tetrahydrofolate. Reaction R00943. No gene is listed for this step.

## Reaction sequence 62 (genes listed for only part of it)
Step 1: Pimeloyl-[acyl-carrier protein] <=> 8-Amino-7-oxononanoate. Reaction R10124. No gene is listed for this step.
Step 2: New starting compound: Pimeloyl-CoA <=> 8-Amino-7-oxononanoate. Reaction R03210. No gene is listed for this step.
Step 3: 8-Amino-7-oxononanoate <=> 7,8-Diaminononanoate. S-Adenosyl-L-methionine + 8-Amino-7-oxononanoate <=> S-Adenosyl-4-methylthio-2-oxobutanoate + 7,8-Diaminononanoate (R03231, EC 2.6.1.62). Catalysed by adenosylmethionine---8-amino-7-oxononanoate aminotransferase: bioA (cgp_2885).
Step 4: 7,8-Diaminononanoate <=> Dethiobiotin. ATP + 7,8-Diaminononanoate + CO2 <=> ADP + Orthophosphate + Dethiobiotin (R03182, EC 6.3.3.3). Catalysed by dethiobiotin synthetase: bioD (cgp_2886).
Step 5: Dethiobiotin <=> Biotin. Dethiobiotin + Sulfur donor + 2 S-Adenosyl-L-methionine + 2 e- + 2 H+ <=> Biotin + 2 L-Methionine + 2 5'-Deoxyadenosine (R01078, EC 2.8.1.6). Catalysed by biotin synthase: bioB (cgp_0095).

## Reaction sequence 63 (genes listed for only part of it)
Step 1: Sulfate <=> Adenylyl sulfate. ATP + Sulfate <=> Diphosphate + Adenylyl sulfate (R00529, EC 2.7.7.4). Catalysed by sulfate adenylyltransferase subunit 1: cysN (cgp_3114); sulfate adenylyltransferase subunit 2: cysD (cgp_3115).
Step 2: Adenylyl sulfate <=> 3'-Phosphoadenylyl sulfate. Reaction R00509. No gene is listed for this step.
Step 3: 3'-Phosphoadenylyl sulfate <=> Sulfite. Thioredoxin + 3'-Phosphoadenylyl sulfate <=> Thioredoxin disulfide + Sulfite + Adenosine 3',5'-bisphosphate (R02021, EC 1.8.4.8). Catalysed by phosphoadenosine phosphosulfate reductase: cysH (cgp_3116).
Step 4: Sulfite <=> Hydrogen sulfide. Hydrogen sulfide + 6 Oxidized ferredoxin + 3 H2O <=> Sulfite + 6 Reduced ferredoxin + 6 H+ (R00859, EC 1.8.7.1). Catalysed by sulfite reductase (ferredoxin): cysI (cgp_3118).

## Reaction sequence 64 (genes listed for only part of it)
Step 1: Nitrate <=> Nitrite. Nitrite + Acceptor + H2O <=> Nitrate + Reduced acceptor (R00798, EC 1.7.99.-). Catalysed by nitrate reductase / nitrite oxidoreductase, alpha subunit: narG (cgp_1344); nitrate reductase / nitrite oxidoreductase, beta subunit: narH (cgp_1343); nitrate reductase gamma subunit: narI (cgp_1341).
Step 2: Nitrite <=> Nitric oxide. Nitric oxide + H2O + Ferricytochrome c <=> Nitrite + Ferrocytochrome c + H+ (R00783, EC 1.7.2.1). Catalysed by nitrite reductase (NO-forming): cgp_3242. Alternatively: Nitric oxide + H2O + Oxidized azurin <=> Nitrite + Reduced azurin + H+ (R00785, EC 1.7.2.1). Catalysed by nitrite reductase (NO-forming): cgp_3242.
Step 3: Nitric oxide <=> Nitrous oxide. Reaction R00294. No gene is listed for this step.
Step 4: Nitrous oxide <=> Nitrogen. Reaction R02804. No gene is listed for this step.

## Reaction sequence 65 (genes listed for only part of it)
Step 1: Pyruvate <=> (R)-2-Methylmalate. Reaction R07399. No gene is listed for this step.
Step 2: (R)-2-Methylmalate <=> 2-Methylmaleate. (R)-2-Methylmalate <=> 2-Methylmaleate + H2O (R03896, EC 4.2.1.35). Catalysed by 3-isopropylmalate/(R)-2-methylmalate dehydratase large subunit: leuC; 3-isopropylmalate/(R)-2-methylmalate dehydratase small subunit: leuD.
Step 3: 2-Methylmaleate <=> D-erythro-3-Methylmalate. 2-Methylmaleate + H2O <=> D-erythro-3-Methylmalate (R03898, EC 4.2.1.35). Catalysed by 3-isopropylmalate/(R)-2-methylmalate dehydratase large subunit: leuC; 3-isopropylmalate/(R)-2-methylmalate dehydratase small subunit: leuD.
Step 4: D-erythro-3-Methylmalate <=> 2-Oxobutanoate. 2-Oxobutanoate + CO2 + NADH + H+ <=> D-erythro-3-Methylmalate + NAD+ (R00994, EC 1.1.1.85). Catalysed by 3-isopropylmalate dehydrogenase: leuB.

## Reaction sequence 66 (genes listed for only part of it)
Step 1: L-Methionine <=> S-Adenosyl-L-methionine. Orthophosphate + Diphosphate + S-Adenosyl-L-methionine <=> ATP + L-Methionine + H2O (R00177, EC 2.5.1.6). Catalysed by S-adenosylmethionine synthetase: metK (cgp_1806).
Step 2: S-Adenosyl-L-methionine <=> S-Adenosyl-L-homocysteine. Reaction R04858. No gene is listed for this step.
Step 3: S-Adenosyl-L-homocysteine <=> L-Homocysteine. S-Adenosyl-L-homocysteine + H2O <=> Adenosine + L-Homocysteine (R00192, EC 3.13.2.1). Catalysed by adenosylhomocysteinase: sahH (cgp_0860).
Step 4: L-Serine + L-Homocysteine <=> L-Cystathionine. Reaction R01290. No gene is listed for this step.

## Reaction sequence 67
Step 1: Starch <=> D-Glucose 1-phosphate. Starch + Orthophosphate <=> Amylose + D-Glucose 1-phosphate (R02111, EC 2.4.1.1). Catalysed by glycogen phosphorylase: glgP1 (cgp_1479), glgP2 (cgp_2289); 4-alpha-glucanotransferase: malQ (cgp_2523).
Step 2: D-Glucose 1-phosphate <=> D-Glucose 6-phosphate (R08639, EC 5.4.2.2). Catalysed by phosphoglucomutase: pgm.

## Reaction sequence 68 (genes listed for only part of it)
Step 1: GMP <=> Guanosine. GMP + H2O <=> Guanosine + Orthophosphate (R01227, EC 3.1.3.5). Catalysed by 5'-nucleotidase: cgp_0397; 5'-nucleotidase: cgp_2474.
Step 2: Guanosine <=> Guanine. Guanosine + Orthophosphate <=> Guanine + alpha-D-Ribose 1-phosphate (R02147, EC 2.4.2.1). Catalysed by purine-nucleoside/S-methyl-5'-thioadenosine phosphorylase / adenosine deaminase: cgp_2365.
Step 3: Guanine <=> Xanthine. Reaction R01676. No gene is listed for this step.
Step 4: Xanthine <=> Urate. Reaction R02103 or R02107. No gene is listed for this step.

## Further reactions
  3-Oxohexanoyl-CoA <=> Butanoyl-CoA + Acetyl-CoA. Acetyl-CoA + Butanoyl-CoA <=> CoA + 3-Oxohexanoyl-CoA (R01177, EC 2.3.1.9). Catalysed by acetyl-CoA C-acetyltransferase: pcaF (cgp_2625).
  Acetoacetyl-CoA <=> Acetyl-CoA. 2 Acetyl-CoA <=> CoA + Acetoacetyl-CoA (R00238, EC 2.3.1.9). Catalysed by acetyl-CoA C-acetyltransferase: pcaF.
  3-Oxopropanoate <=> 3-Hydroxypropanoate. 3-Hydroxypropanoate + NADP+ <=> 3-Oxopropanoate + NADPH + H+ (R09289, EC 1.1.1.-). Catalysed by 3-hydroxypropanoate dehydrogenase: cgp_3344.
  Propenoyl-CoA <=> Propanoyl-CoA. Propanoyl-CoA + NADP+ <=> Propenoyl-CoA + NADPH + H+ (R00919, EC 1.3.1.-). Catalysed by acrylyl-CoA reductase (NADPH): cgp_2795.
  Catechol <=> 2-Hydroxymuconate semialdehyde. Catechol + Oxygen <=> 2-Hydroxymuconate semialdehyde (R00816, EC 1.13.11.2). Catalysed by catechol 2,3-dioxygenase: cgp_2290.
  4-Methylcatechol <=> 2-Hydroxy-5-methyl-cis,cis-muconic semialdehyde. 4-Methylcatechol + Oxygen <=> 2-Hydroxy-5-methyl-cis,cis-muconic semialdehyde (R05295, EC 1.13.11.2). Catalysed by catechol 2,3-dioxygenase: cgp_2290.
  (2S)-Ethylmalonyl-CoA <=> (2R)-Ethylmalonyl-CoA (R09979, EC 5.1.99.1). Catalysed by methylmalonyl-CoA/ethylmalonyl-CoA epimerase: cgp_1373.
  2-Oxoglutarate <=> L-Glutamate. L-Glutamate + NADP+ + H2O <=> 2-Oxoglutarate + Ammonia + NADPH + H+ (R00248, EC 1.4.1.13, 1.4.1.4). Catalysed by glutamate dehydrogenase (NADP+): gdh (cgp_2280); glutamate synthase (NADPH) large chain: gltB (cgp_0229); glutamate synthase (NADPH) small chain: gltD (cgp_0230).
  D-Erythrose 4-phosphate + Glycerone phosphate <=> Sedoheptulose 1,7-bisphosphate. Sedoheptulose 1,7-bisphosphate <=> Glycerone phosphate + D-Erythrose 4-phosphate (R01829, EC 4.1.2.13). Catalysed by fructose-bisphosphate aldolase, class II: fda.
  S-Adenosylmethioninamine <=> 5'-Methylthioadenosine. S-Adenosylmethioninamine + Putrescine <=> 5'-Methylthioadenosine + Spermidine (R01920, EC 2.5.1.16). Catalysed by spermidine synthase: cgp_2990.
  5'-Methylthioadenosine <=> 5-Methylthio-D-ribose. 5'-Methylthioadenosine + H2O <=> Adenine + 5-Methylthio-D-ribose (R01401, EC 3.2.2.9). Catalysed by adenosylhomocysteine nucleosidase: cgp_3102.
  5'-Methylthioadenosine <=> S-Methyl-5-thio-D-ribose 1-phosphate. 5'-Methylthioadenosine + Orthophosphate <=> Adenine + S-Methyl-5-thio-D-ribose 1-phosphate (R01402, EC 2.4.2.28). Catalysed by purine-nucleoside/S-methyl-5'-thioadenosine phosphorylase / adenosine deaminase: cgp_2365.
  Uroporphyrinogen III <=> Precorrin 2. 2 S-Adenosyl-L-methionine + Uroporphyrinogen III <=> 2 S-Adenosyl-L-homocysteine + Precorrin 2 (R03194, EC 2.1.1.107). Catalysed by uroporphyrin-III C-methyltransferase: cysG (cgp_2189); uroporphyrinogen III methyltransferase / synthase: hemD.
  Sirohydrochlorin <=> Cobalt-sirohydrochlorin. Sirohydrochlorin + Cobalt ion <=> Cobalt-sirohydrochlorin + 2 H+ (R05807, EC 4.99.1.3). Catalysed by sirohydrochlorin cobaltochelatase: cysY (cgp_3113).
  Cobalt-dihydro-precorrin 6 <=> Cobalt-precorrin 7. Cobalt-dihydro-precorrin 6 + S-Adenosyl-L-methionine <=> Cobalt-precorrin 7 + S-Adenosyl-L-homocysteine + CO2 (R07774, EC 2.1.1.196). Catalysed by precorrin-6B C5,15-methyltransferase / cobalt-precorrin-6B C5,C15-methyltransferase: cobL (cgp_1678).
  Cobalt-precorrin 7 <=> Cobalt-precorrin 8. Cobalt-precorrin 7 + S-Adenosyl-L-methionine <=> Cobalt-precorrin 8 + S-Adenosyl-L-homocysteine (R07775, EC 2.1.1.289). Catalysed by precorrin-6B C5,15-methyltransferase / cobalt-precorrin-6B C5,C15-methyltransferase: cobL.
  Geranylgeranyl diphosphate <=> Prephytoene diphosphate. 2 Geranylgeranyl diphosphate <=> Diphosphate + Prephytoene diphosphate (R02065, EC 2.5.1.32). Catalysed by 15-cis-phytoene synthase: crtB (cgp_2672).
  Prephytoene diphosphate <=> 15-cis-Phytoene. Prephytoene diphosphate <=> Diphosphate + 15-cis-Phytoene (R04218, EC 2.5.1.32). Catalysed by 15-cis-phytoene synthase: crtB.
  Dolichyl phosphate D-mannose + [Protein]-L-serine <=> (Man)1 (Ser/Thr)1. Dolichyl phosphate D-mannose + [Protein]-L-serine <=> Dolichyl phosphate + G13027 (R07620, EC 2.4.1.109). Catalysed by dolichyl-phosphate-mannose-protein mannosyltransferase: pmt (cgp_1014).
  5-Aminopentanoate <=> 5-Oxopentanoate. 5-Aminopentanoate + 2-Oxoglutarate <=> 5-Oxopentanoate + L-Glutamate (R02274, EC 2.6.1.48). Catalysed by 4-aminobutyrate aminotransferase / (S)-3-amino-2-methylpropionate transaminase / 5-aminovalerate transaminase: gabT.
  5-Oxopentanoate <=> Glutarate. 5-Oxopentanoate + NAD+ + H2O <=> Glutarate + NADH + H+ (R02401, EC 1.2.1.20). Catalysed by succinate-semialdehyde dehydrogenase / glutarate-semialdehyde dehydrogenase: gabD3, gabD2, gabD1.
  Glutaryl-CoA <=> Crotonoyl-CoA. Glutaryl-CoA + Electron-transferring flavoprotein <=> Crotonoyl-CoA + Reduced electron-transferring flavoprotein + CO2 (R02488, EC 1.3.8.6). Catalysed by glutaryl-CoA dehydrogenase: fadE (cgp_0346).
  Precorrin 3A <=> Precorrin 3B. Precorrin 3A + Oxygen + NADH + H+ <=> Precorrin 3B + NAD+ + H2O (R05217, EC 1.14.13.83). Catalysed by precorrin-3B synthase: cgp_1677.
  Precorrin 6Y <=> Precorrin 8X. 2 S-Adenosyl-L-methionine + Precorrin 6Y <=> 2 S-Adenosyl-L-homocysteine + Precorrin 8X + CO2 (R05149, EC 2.1.1.132). Catalysed by precorrin-6B C5,15-methyltransferase / cobalt-precorrin-6B C5,C15-methyltransferase: cobL.
  D-Glycerate <=> 2-Phospho-D-glycerate. D-Glycerate + ATP <=> 2-Phospho-D-glycerate + ADP (R08572, EC 2.7.1.165). Catalysed by glycerate 2-kinase: glxK (cgp_2282).
  2-Phosphoglycolate <=> Glycolate. 2-Phosphoglycolate + H2O <=> Glycolate + Orthophosphate (R01334, EC 3.1.3.18). Catalysed by phosphoglycolate phosphatase: pgp2 (cgp_2458).
  Glycine <=> Ammonia. Glycine + Tetrahydrofolate + NAD+ <=> 5,10-Methylenetetrahydrofolate + Ammonia + CO2 + NADH + H+ (R01221, EC 1.4.1.27). Catalysed by dihydrolipoyl dehydrogenase: lpd.
  3-Ketoglutaryl-[acp] methyl ester <=> 3-Hydroxyglutaryl-[acp] methyl ester. 3-Ketoglutaryl-[acp] methyl ester + NADPH + H+ <=> 3-Hydroxyglutaryl-[acp] methyl ester + NADP+ (R10116, EC 1.1.1.100). Catalysed by 3-oxoacyl-[acyl-carrier protein] reductase: cgp_0825.
  3-Ketopimeloyl-[acp] methyl ester <=> 3-Hydroxypimeloyl-[acp] methyl ester. 3-Ketopimeloyl-[acp] methyl ester + NADPH + H+ <=> 3-Hydroxypimeloyl-[acp] methyl ester + NADP+ (R10120, EC 1.1.1.100). Catalysed by 3-oxoacyl-[acyl-carrier protein] reductase: cgp_0825.
  2-Methoxy-6-all-trans-polyprenyl-1,4-benzoquinol <=> 5-Methoxy-2-methyl-3-(all-trans-polyprenyl)benzene-1,4-diol. S-Adenosyl-L-methionine + 2-Methoxy-6-all-trans-polyprenyl-1,4-benzoquinol <=> S-Adenosyl-L-homocysteine + 5-Methoxy-2-methyl-3-(all-trans-polyprenyl)benzene-1,4-diol (R09737, EC 2.1.1.201). Catalysed by demethylmenaquinone methyltransferase / 2-methoxy-6-polyprenyl-1,4-benzoquinol methylase: ubiE.
  UDP-glucose <=> UDP-glucuronate. UDP-glucose + H2O + 2 NAD+ <=> UDP-glucuronate + 2 NADH + 2 H+ (R00286, EC 1.1.1.22). Catalysed by UDPglucose 6-dehydrogenase: udgA1 (cgp_0435), udgA2 (cgp_3154).
  D-Xylulose <=> D-Xylulose 5-phosphate. ATP + D-Xylulose <=> ADP + D-Xylulose 5-phosphate (R01639, EC 2.7.1.17). Catalysed by xylulokinase: xylB (cgp_0147).
  trans-Cinnamate <=> cis-3-(3-Carboxyethenyl)-3,5-cyclohexadiene-1,2-diol. trans-Cinnamate + Oxygen + NADH + H+ <=> cis-3-(3-Carboxyethenyl)-3,5-cyclohexadiene-1,2-diol + NAD+ (R06783, EC 1.14.12.19). Catalysed by 3-phenylpropionate/trans-cinnamate dioxygenase ferredoxin reductase component: cgp_0639, cgp_2999.
  L-Leucine <=> 4-Methyl-2-oxopentanoate. L-Leucine + 2-Oxoglutarate <=> 4-Methyl-2-oxopentanoate + L-Glutamate (R01090, EC 2.6.1.42). Catalysed by branched-chain amino acid aminotransferase: ilvE.
  Pyruvate <=> L-Alanine. L-Alanine + 2-Oxoglutarate <=> Pyruvate + L-Glutamate (R00258, EC 2.6.1.2). Catalysed by alanine-synthesizing transaminase: alaT (cgp_3149).
  Anthraniloyl-CoA <=> 2-Methylquinolin-4-ol. Anthraniloyl-CoA + 2 Malonyl-CoA <=> 2-Methylquinolin-4-ol + 3 CO2 + 3 CoA (R12049, EC 2.3.1.-). Catalysed by acyl carrier protein: acpM (cgp_2473).
  Indoleglycerol phosphate <=> Indole. Indoleglycerol phosphate <=> Indole + D-Glyceraldehyde 3-phosphate (R02340, EC 4.2.1.20). Catalysed by tryptophan synthase alpha chain: trpA; tryptophan synthase beta chain: trpB.
  L-2-Amino-6-oxoheptanedioate <=> meso-2,6-Diaminoheptanedioate. meso-2,6-Diaminoheptanedioate + NADP+ + H2O <=> L-2-Amino-6-oxoheptanedioate + Ammonia + NADPH + H+ (R02755, EC 1.4.1.16). Catalysed by diaminopimelate dehydrogenase: ddh (cgp_2900).
  5,10-Methylenetetrahydrofolate <=> 5-Methyltetrahydrofolate. 5-Methyltetrahydrofolate + NAD+ <=> 5,10-Methylenetetrahydrofolate + NADH + H+ (R07168, EC 1.5.1.54). Catalysed by methylenetetrahydrofolate reductase (NADH): metF (cgp_2383).
  2-Oxo-3-hydroxy-4-phosphobutanoate <=> O-Phospho-4-hydroxy-L-threonine. O-Phospho-4-hydroxy-L-threonine + 2-Oxoglutarate <=> 2-Oxo-3-hydroxy-4-phosphobutanoate + L-Glutamate (R05085, EC 2.6.1.52). Catalysed by phosphoserine aminotransferase: serC.
  O-Phospho-L-serine <=> N-[(2S)-2-Amino-2-carboxyethyl]-L-glutamate. O-Phospho-L-serine + L-Glutamate <=> N-[(2S)-2-Amino-2-carboxyethyl]-L-glutamate + Orthophosphate (R11705, EC 2.5.1.140). Catalysed by N-(2-amino-2-carboxyethyl)-L-glutamate synthase: cgp_2344.
  Thiamin monophosphate <=> Thiamine. Thiamin monophosphate + H2O <=> Thiamine + Orthophosphate (R02135, EC 3.1.3.1, 3.1.3.100). Catalysed by alkaline phosphatase: phoB; ribosome biogenesis GTPase / thiamine phosphate phosphatase: cgp_0872.
  2-trans,6-trans-Farnesal <=> Farnesoic acid. 2-trans,6-trans-Farnesal + NAD+ + H2O <=> Farnesoic acid + NADH + H+ (R08146, EC 1.2.1.3). Catalysed by aldehyde dehydrogenase (NAD+): betB (cgp_0637), cgp_2953.
  L-Threonine <=> 2-Oxobutanoate. L-Threonine <=> 2-Oxobutanoate + Ammonia (R00996, EC 4.3.1.19). Catalysed by threonine dehydratase: tdcB (cgp_1116), ilvA (cgp_2334).
  S-Adenosyl-L-homocysteine <=> S-Ribosyl-L-homocysteine. S-Adenosyl-L-homocysteine + H2O <=> S-Ribosyl-L-homocysteine + Adenine (R00194, EC 3.2.2.9). Catalysed by adenosylhomocysteine nucleosidase: cgp_3102.
  Ammonia <=> L-Glutamine. ATP + L-Glutamate + Ammonia <=> ADP + Orthophosphate + L-Glutamine (R00253, EC 6.3.1.2). Catalysed by glutamine synthetase: glnA (cgp_2429), glnA2 (cgp_2447).
  (2R)-3-Sulfolactate <=> 3-Sulfopyruvate. (2R)-3-Sulfolactate + NAD+ <=> 3-Sulfopyruvate + NADH + H+ (R07136, EC 1.1.1.37). Catalysed by malate dehydrogenase: mdh.
  D-Glucuronate <=> D-Fructuronate (R01482, EC 5.3.1.12). Catalysed by glucuronate isomerase: uxaC (cgp_2731).
  3-Oxopropanoate <=> Acetyl-CoA. 3-Oxopropanoate + CoA + NAD+ <=> Acetyl-CoA + CO2 + NADH + H+ (R00705, EC 1.2.1.18, 1.2.1.27). Catalysed by malonate-semialdehyde dehydrogenase (acetylating) / methylmalonate-semialdehyde dehydrogenase: iolA (cgp_0199).
  3-Oxopropanoate <=> Acetyl-CoA. 3-Oxopropanoate + CoA + NADP+ <=> Acetyl-CoA + CO2 + NADPH + H+ (R00706, EC 1.2.1.18). Catalysed by malonate-semialdehyde dehydrogenase (acetylating) / methylmalonate-semialdehyde dehydrogenase: iolA.
  O-Phospho-L-homoserine <=> L-Threonine. O-Phospho-L-homoserine + H2O <=> L-Threonine + Orthophosphate (R01466, EC 4.2.3.1). Catalysed by threonine synthase: thrC (cgp_2437).
  Ascorbate <=> L-Ascorbate 6-phosphate. Protein N(pi)-phospho-L-histidine + Ascorbate <=> Protein histidine + L-Ascorbate 6-phosphate (R07671, EC 2.7.1.194). Catalysed by ascorbate PTS system EIIA or EIIAB component: rmpA (cgp_3366); ascorbate PTS system EIIC component: rmpC (cgp_3365).
  D-Galacturonate <=> D-Tagaturonate (R01983, EC 5.3.1.12). Catalysed by glucuronate isomerase: uxaC.
  L-Serine <=> Pyruvate. L-Serine <=> Pyruvate + Ammonia (R00220, EC 4.3.1.17, 4.3.1.19). Catalysed by L-serine dehydratase: cgp_1852; threonine dehydratase: tdcB, ilvA.
  3-Aminopropanal <=> beta-Alanine. 3-Aminopropanal + NAD+ + H2O <=> beta-Alanine + NADH + H+ (R00904, EC 1.2.1.3). Catalysed by aldehyde dehydrogenase (NAD+): betB, cgp_2953.
  8-Amino-7-(carboxyamino)nonanoate <=> Dethiobiotin. 8-Amino-7-(carboxyamino)nonanoate + ATP <=> Dethiobiotin + ADP + Orthophosphate (R12934, EC 6.3.3.3). Catalysed by dethiobiotin synthetase: bioD.
  L-Glutamate + L-Cysteine <=> gamma-L-Glutamyl-L-cysteine. ATP + L-Glutamate + L-Cysteine <=> ADP + Orthophosphate + gamma-L-Glutamyl-L-cysteine (R00894, EC 6.3.2.2). Catalysed by glutamate---cysteine ligase / carboxylate-amine ligase: cgp_3031.
  1D-myo-Inositol 3-phosphate <=> myo-Inositol. 1D-myo-Inositol 3-phosphate + H2O <=> myo-Inositol + Orthophosphate (R01187, EC 3.1.3.25). Catalysed by myo-inositol-1(or 4)-monophosphatase: suhB (cgp_2090), impA (cgp_2298).
  N4-Acetylaminobutanal <=> 4-Acetamidobutanoate. N4-Acetylaminobutanal + NAD+ + H2O <=> 4-Acetamidobutanoate + NADH + H+ (R05050, EC 1.2.1.3). Catalysed by aldehyde dehydrogenase (NAD+): betB, cgp_2953.
  Dihydrolipoylprotein <=> Lipoylprotein. Dihydrolipoylprotein + NAD+ <=> Lipoylprotein + NADH + H+ (R03815, EC 1.8.1.4). Catalysed by dihydrolipoyl dehydrogenase: lpd.
  alpha-D-Galactose <=> alpha-D-Galactose 1-phosphate. ATP + alpha-D-Galactose <=> ADP + alpha-D-Galactose 1-phosphate (R01092, EC 2.7.1.6). Catalysed by galactokinase: galK (cgp_2452).
  1-Acyl-sn-glycerol 3-phosphate <=> Phosphatidate. Phosphatidate + CoA <=> 1-Acyl-sn-glycerol 3-phosphate + Acyl-CoA (R02241, EC 2.3.1.51). Catalysed by 1-acyl-sn-glycerol-3-phosphate acyltransferase: plsC (cgp_2398).
  1,2-Diacyl-sn-glycerol <=> Triacylglycerol. Triacylglycerol + CoA <=> 1,2-Diacyl-sn-glycerol + Acyl-CoA (R02251, EC 2.3.1.20). Catalysed by diacylglycerol O-acyltransferase / trehalose O-mycolyltransferase / mycolyltransferase Ag85: cmt2.
  2,5-Dioxopentanoate <=> 2-Oxoglutarate. 2,5-Dioxopentanoate + NADP+ + H2O <=> 2-Oxoglutarate + NADPH + H+ (R00264, EC 1.2.1.26, 1.2.1.3). Catalysed by aldehyde dehydrogenase (NAD+): betB, cgp_2953; 2,5-dioxopentanoate dehydrogenase: cgp_0535.
  (S)-1-Pyrroline-5-carboxylate <=> L-Proline. L-Proline + NAD+ <=> (S)-1-Pyrroline-5-carboxylate + NADH + H+ (R01248, EC 1.5.1.2). Catalysed by pyrroline-5-carboxylate reductase: proC.
  Phosphatidate <=> CDP-diacylglycerol. CTP + Phosphatidate <=> Diphosphate + CDP-diacylglycerol (R01799, EC 2.7.7.41). Catalysed by phosphatidate cytidylyltransferase: cdsA (cgp_2216).
  L-Arogenate <=> L-Phenylalanine. L-Arogenate <=> L-Phenylalanine + H2O + CO2 (R00691, EC 4.2.1.51). Catalysed by prephenate dehydratase: cgp_3207.
  Nitrate <=> Nitrite. Nitrate + Hydroquinone <=> Nitrite + Quinone + H2O (R09497, EC 1.7.5.1). Catalysed by nitrate reductase / nitrite oxidoreductase, alpha subunit: narG; nitrate reductase / nitrite oxidoreductase, beta subunit: narH; nitrate reductase gamma subunit: narI.
  Hexadecanoic acid <=> Palmitoyl-CoA. ATP + Hexadecanoic acid + CoA <=> AMP + Palmitoyl-CoA + Diphosphate (R01280, EC 6.2.1.3). Catalysed by long-chain-fatty-acid---CoA ligase: cgp_0480, fadD15 (cgp_2521).
  D-Ribose 5-phosphate <=> 5-Phospho-alpha-D-ribose 1-diphosphate. ATP + D-Ribose 5-phosphate <=> AMP + 5-Phospho-alpha-D-ribose 1-diphosphate (R01049, EC 2.7.6.1). Catalysed by ribose-phosphate pyrophosphokinase: prsA (cgp_1075).
  D-Ribose 5-phosphate + D-Glyceraldehyde 3-phosphate + L-Glutamine <=> Pyridoxal phosphate. D-Ribose 5-phosphate + D-Glyceraldehyde 3-phosphate + L-Glutamine <=> Pyridoxal phosphate + L-Glutamate + 3 H2O + Orthophosphate (R10089, EC 4.3.3.6). Catalysed by pyridoxal 5'-phosphate synthase pdxS subunit: pdxS (cgp_0898); pyridoxal 5'-phosphate synthase pdxT subunit: pdxT (cgp_0899).
  2-Oxoadipate <=> Glutaryl-CoA. 2-Oxoadipate + CoA + NAD+ <=> Glutaryl-CoA + CO2 + NADH + H+ (R01933, EC 1.2.1.-). Catalysed by dihydrolipoyl dehydrogenase: lpd.
  3-Dehydroshikimate <=> 3,4-Dihydroxybenzoate. 3-Dehydroshikimate <=> 3,4-Dihydroxybenzoate + H2O (R01627, EC 4.2.1.118). Catalysed by 3-dehydroshikimate dehydratase: qsuB (cgp_0502).
  Malonyl-[acyl-carrier protein] + Hexadecanoyl-[acp] <=> 3-Oxostearoyl-[acp]. Hexadecanoyl-[acp] + Malonyl-[acyl-carrier protein] <=> 3-Oxostearoyl-[acp] + Acyl-carrier protein + CO2 (R07762, EC 2.3.1.-). Catalysed by fatty acid synthase, bacteria type: cgp_0957, fas-IA.
  3-Oxostearoyl-[acp] <=> (3R)-3-Hydroxyoctadecanoyl-[acyl-carrier protein]. 3-Oxostearoyl-[acp] + NADPH + H+ <=> (3R)-3-Hydroxyoctadecanoyl-[acyl-carrier protein] + NADP+ (R07763, EC 1.1.1.100, 2.3.1.-). Catalysed by 3-oxoacyl-[acyl-carrier protein] reductase: cgp_0825; fatty acid synthase, bacteria type: cgp_0957, fas-IA.
  (3R)-3-Hydroxyoctadecanoyl-[acyl-carrier protein] <=> (2E)-Octadecenoyl-[acp]. (3R)-3-Hydroxyoctadecanoyl-[acyl-carrier protein] <=> (2E)-Octadecenoyl-[acp] + H2O (R07764, EC 2.3.1.-). Catalysed by fatty acid synthase, bacteria type: cgp_0957, fas-IA.
  (2E)-Octadecenoyl-[acp] <=> Octadecanoyl-[acyl-carrier protein]. (2E)-Octadecenoyl-[acp] + NADH + H+ <=> Octadecanoyl-[acyl-carrier protein] + NAD+ (R07765, EC 2.3.1.-). Catalysed by fatty acid synthase, bacteria type: cgp_0957, fas-IA.
  Octanoic acid <=> [Lipoyl-carrier protein E2]-N6-octanoyl-L-lysine. ATP + Octanoic acid + Lipoyl-carrier protein E2 <=> [Lipoyl-carrier protein E2]-N6-octanoyl-L-lysine + AMP + Diphosphate (R12429, EC 6.3.1.20). Catalysed by lipoate---protein ligase: lplA (cgp_1222).
  Retinol <=> Retinal. Retinol + NAD+ <=> Retinal + NADH + H+ (R02124, EC 1.1.1.1). Catalysed by alcohol dehydrogenase: cgp_0273; alcohol dehydrogenase, propanol-preferring: adhA (cgp_3107).
  CoA <=> Acyl-carrier protein. CoA + Apo-[acyl-carrier protein] <=> Adenosine 3',5'-bisphosphate + Acyl-carrier protein (R01625, EC 2.7.8.7). Catalysed by holo-[acyl-carrier protein] synthase: ppt1 (cgp_2738); enterobactin synthetase component D / holo-[acyl-carrier protein] synthase: pptA (cgp_2171).
  Acyl-carrier protein <=> Pantetheine 4'-phosphate. Acyl-carrier protein + H2O <=> Pantetheine 4'-phosphate + Apo-[acyl-carrier protein] (R01623, EC 3.1.4.14). Catalysed by [acyl-carrier-protein] phosphodiesterase: cgp_2172.
  Hexadecanoyl-[acp] <=> Palmitoyl-CoA. Hexadecanoyl-[acp] + CoA <=> Palmitoyl-CoA + Acyl-carrier protein (R10700, EC 2.3.1.-). Catalysed by fatty acid synthase, bacteria type: cgp_0957, fas-IA.
  Acetoacetyl-CoA <=> Acetoacetate. Succinyl-CoA + Acetoacetate <=> Succinate + Acetoacetyl-CoA (R00410, EC 2.8.3.5). Catalysed by 3-oxoacid CoA-transferase subunit A: pcaI (cgp_2623); 3-oxoacid CoA-transferase subunit B: pcaJ (cgp_2622).
  3-Oxopropanoate <=> beta-Alanine. beta-Alanine + 2-Oxoglutarate <=> 3-Oxopropanoate + L-Glutamate (R00908, EC 2.6.1.19, 2.6.1.55). Catalysed by 4-aminobutyrate aminotransferase / (S)-3-amino-2-methylpropionate transaminase / 5-aminovalerate transaminase: gabT; taurine---2-oxoglutarate transaminase: cgp_2680.
  Propanoyl-CoA <=> Propanoyl phosphate. Propanoyl-CoA + Orthophosphate <=> Propanoyl phosphate + CoA (R00921, EC 2.3.1.8). Catalysed by phosphate acetyltransferase: pta.
  2-Chloro-3-oxoadipate <=> 2,5-Dichloro-4-oxohex-2-enedioate. 2,5-Dichloro-4-oxohex-2-enedioate + 2 NADH + 2 H+ <=> 2-Chloro-3-oxoadipate + Hydrochloric acid + 2 NAD+ (R06848, EC 1.3.1.32). Catalysed by maleylacetate reductase: tfdF (cgp_1310), tcbF (cgp_3386).
  Fumarate <=> L-Aspartate. L-Aspartate <=> Fumarate + Ammonia (R00490, EC 4.3.1.1). Catalysed by aspartate ammonia-lyase: cgp_1697.
  L-Glutamate <=> L-Glutamine. L-Glutamine + H2O <=> L-Glutamate + Ammonia (R00256, EC 3.5.1.2, 6.3.5.5). Catalysed by glutaminase: glsK (cgp_2728); carbamoyl-phosphate synthase large subunit: carB; carbamoyl-phosphate synthase small subunit: carA; phosphoribosylformylglycinamidine synthase subunit PurQ / glutaminase: purQ.
  L-Glutamate <=> D-Glutamate (R00260, EC 5.1.1.3). Catalysed by glutamate racemase: murI (cgp_2762).
  2-Oxoglutarate <=> L-Glutamate. 2 L-Glutamate + NADP+ <=> L-Glutamine + 2-Oxoglutarate + NADPH + H+ (R00114, EC 1.4.1.13). Catalysed by glutamate synthase (NADPH) large chain: gltB; glutamate synthase (NADPH) small chain: gltD.
  L-Glutamate <=> (S)-1-Pyrroline-5-carboxylate. (S)-1-Pyrroline-5-carboxylate + NAD+ + 2 H2O <=> L-Glutamate + NADH + H+ (R00707, EC 1.2.1.88). Catalysed by RHH-type transcriptional regulator, proline utilization regulon repressor / proline dehydrogenase / delta 1-pyrroline-5-carboxylate dehydrogenase: putA.
  L-erythro-4-Hydroxyglutamate <=> L-1-Pyrroline-3-hydroxy-5-carboxylate. L-1-Pyrroline-3-hydroxy-5-carboxylate + NAD+ + 2 H2O <=> L-erythro-4-Hydroxyglutamate + NADH + H+ (R04444, EC 1.2.1.88). Catalysed by RHH-type transcriptional regulator, proline utilization regulon repressor / proline dehydrogenase / delta 1-pyrroline-5-carboxylate dehydrogenase: putA.
  L-erythro-4-Hydroxyglutamate <=> L-1-Pyrroline-3-hydroxy-5-carboxylate. L-1-Pyrroline-3-hydroxy-5-carboxylate + NADP+ + 2 H2O <=> L-erythro-4-Hydroxyglutamate + NADPH + H+ (R04445, EC 1.2.1.88). Catalysed by RHH-type transcriptional regulator, proline utilization regulon repressor / proline dehydrogenase / delta 1-pyrroline-5-carboxylate dehydrogenase: putA.
  L-erythro-4-Hydroxyglutamate <=> L-4-Hydroxyglutamate semialdehyde. L-erythro-4-Hydroxyglutamate + NADH + H+ <=> L-4-Hydroxyglutamate semialdehyde + NAD+ + H2O (R05051, EC 1.2.1.88). Catalysed by RHH-type transcriptional regulator, proline utilization regulon repressor / proline dehydrogenase / delta 1-pyrroline-5-carboxylate dehydrogenase: putA.
  Pyridoxine <=> Pyridoxine phosphate. ATP + Pyridoxine <=> ADP + Pyridoxine phosphate (R01909, EC 2.7.1.35). Catalysed by pyridoxine kinase: pdxK (cgp_1041), thiD2 (cgp_3409).
  Hydroxypyruvate <=> 2-Hydroxy-3-oxopropanoate (R01394, EC 5.3.1.22). Catalysed by hydroxypyruvate isomerase: gip (cgp_2312).
  Pyruvate <=> (S)-Lactate. (S)-Lactate + 2 Ferricytochrome c <=> Pyruvate + 2 Ferrocytochrome c + 2 H+ (R00196, EC 1.1.2.3). Catalysed by L-lactate dehydrogenase (cytochrome): lldD (cgp_3227).
  Acetaldehyde <=> Acetate. Acetaldehyde + NAD+ + H2O <=> Acetate + NADH + H+ (R00710, EC 1.2.1.3). Catalysed by aldehyde dehydrogenase (NAD+): betB, cgp_2953.
  Acetaldehyde <=> Acetate. Acetaldehyde + NADP+ + H2O <=> Acetate + NADPH + H+ (R00711, EC 1.2.1.-). Catalysed by aldehyde dehydrogenase: ald (cgp_3096).
  Acetyl phosphate <=> Acetate. Acetyl phosphate + H2O <=> Acetate + Orthophosphate (R00317, EC 3.6.1.7). Catalysed by acylphosphatase: cgp_2266.
  Pyruvate <=> Acetyl-CoA. Pyruvate + CoA + NAD+ <=> Acetyl-CoA + CO2 + NADH + H+ (R00209, EC 1.2.1.104). Catalysed by pyruvate dehydrogenase E1 component: aceE (cgp_2466); dihydrolipoyl dehydrogenase: lpd; pyruvate dehydrogenase E2 component (dihydrolipoyllysine-residue acetyltransferase): sucB (cgp_2421).

The pathway described above: Metabolic pathways - Corynebacterium glutamicum MB001
KEGG pathway cgm01100
